One subsystem of halo_metacyc_kegg (Halo-GEM), a genome-scale metabolic model of an organism that the file does not name: 3 reactions and 6 genes.

- NAD+ + Pyruvate-dehydrogenase-dihydrolipoate -> NADH + H+ + Pyruvate-dehydrogenase-lipoate in the system. lipoate acetyltransferase N6-(dihydrolipoyl)lysine:NAD+ oxidoreductase;dihydrolipoyl dehydrogenase;dihydrolipoamide dehydrogenase (EC 1.8.1.4), encoded by TD01GL000554 or TD01GL001060. PMID 13767908, 13471525, 16746974, 10966480.
- H+ + pyruvate + Pyruvate-dehydrogenase-lipoate -> CO2 + Pyruvate-dehydrogenase-acetylDHlipoyl in the system. pyruvate:[dihydrolipoyllysine-residue acetyltransferase]-lipoyllysine 2-oxidoreductase;pyruvate dehydrogenase;pyruvate dehydrogenase (lipoamide) (EC 1.2.4.1), encoded by TD01GL001381 or TD01GL003063.
- CoA + Pyruvate-dehydrogenase-acetylDHlipoyl -> acetyl-CoA + Pyruvate-dehydrogenase-dihydrolipoate in the system. dihydrolipoamide acetyltransferase;dihydrolipoyllysine-residue acetyltransferase;lipoate acetyltransferase (EC 2.3.1.12), encoded by TD01GL001380 or TD01GL003062.

Subsystem: pyruvate decarboxylation to acetyl CoA